Drug metabolism in Streptococcus pneumoniae GA07914
Subsystem of AGORA2 Streptococcus pneumoniae GA07914, a genome-scale metabolic model of Streptococcus pneumoniae GA07914, version 2.01. It holds 5 reactions and 3 genes.

reaction | equation | compartment | EC | gene rule | PMID
Chloramphenicol Microbiota nitroreduction | Chloramphenicol + H+ + NADPH <=> H2O + NADP+ + Nitrosochloramphenicol | cytosol | - | 760756.3.540.peg | -
Clonazepam Microbiota nitroreduction | Clonazepam + 3 H+ + 3 NADPH <=> 7-Aminoclonazepam + 2 H2O + 3 NADP+ | cytosol | - | 760756.3.540.peg | -
Cytidine Deaminase (Gemcitabine) | Gemcitabine + H2O + H+ => 2,2-Difluorodeoxyuridine + Ammonium | cytosol | - | 760756.3.745.peg | -
B-Galactosidase (Lactulose), Extracellular | H2O + Lactulose => D-Fructose + D-Galactose | extracellular space | - | 760756.3.569_8.peg | -
Nitrazepam Microbiota nitroreduction | 3 H+ + 3 NADPH + Nitrazepam, Benzalin, Neozepam <=> 7-Amino Nitrozepam + 2 H2O + 3 NADP+ | cytosol | - | 760756.3.540.peg | -

Genes: 760756.3.540.peg, 760756.3.745.peg, 760756.3.569_8.peg